A KEGG organism pathway
Organism: Salmonella enterica subsp. enterica serovar Typhimurium DT104 (Prokaryotes > Bacteria > Enterobacteria > Salmonella)
Derived from the reference map by orthology, which does not show that the pathway is active here.

## Genes
rfe (DT104_39361): putative undecaprenyl-phosphate alpha-N-acetylglucosaminyltransferase [K02851; EC 2.7.8.33, 2.7.8.35]

The pathway described above: O-Antigen repeat unit biosynthesis - Salmonella enterica subsp. enterica serovar Typhimurium DT104
KEGG pathway send00542
Class: Metabolism > Glycan biosynthesis and metabolism
